One subsystem of universe_grampos (cdanielmachado/carveme), a genome-scale metabolic model of an organism or community that the file does not name: 23 reactions.
The model file names no subsystems; reactions are grouped by the subsystem or pathway that their identifiers have in BiGG, VMH, KEGG or MetaCyc, so a group may be only a fragment of its pathway.

reaction | equation | compartment | EC | gene rule | PMID
Acetyl CoA C acyltransferase  decanoyl CoA | Acetyl-CoA + Decanoyl CoA <-> 3-Oxododecanoyl-CoA + Coenzyme A | cytosol | 2.3.1.16 | - | -
Acetyl CoA C acyltransferase  dodecanoyl CoA | Acetyl-CoA + Dodecanoyl CoA n C120CoA <-> 3-Oxotetradecanoyl-CoA + Coenzyme A | cytosol | - | - | -
Acyl CoA dehydrogenase  2 methylbutnoyl CoA | 2 2-Methylbutanoyl-CoA + O2 -> 2 Trans-2-Methylbut-2-enoyl-CoA + 2 H2O | cytosol | 1.3.99.2 | - | -
Acyl CoA dehydrogenase  decanoyl CoA | Decanoyl CoA + Nicotinamide adenine dinucleotide <-> Trans-Dec-2-enoyl-CoA + H+ + Nicotinamide adenine dinucleotide - reduced | cytosol | 1.3.99.3 | - | -
Acyl CoA dehydrogenase  dodecanoyl CoA | Dodecanoyl CoA n C120CoA + Nicotinamide adenine dinucleotide <-> H+ + Nicotinamide adenine dinucleotide - reduced + Trans Dodec 2 enoyl CoA | cytosol | - | - | -
3 hydroxyacyl CoA dehydratase  3 hydroxydodecanoyl CoA | (S)-3-Hydroxydodecanoyl-CoA <-> H2O + Trans Dodec 2 enoyl CoA | cytosol | 4.2.1.17, 4.2.1.74 | - | -
Acyl-CoA dehydrogenase (hexadecanoyl-CoA) | Nicotinamide adenine dinucleotide + Palmitoyl-CoA (n-C16:0CoA) <-> H+ + Trans-Hexadec-2-enoyl-CoA + Nicotinamide adenine dinucleotide - reduced | cytosol | - | - | -
Enoyl CoA hydratase  bacterial | 2-Methylprop-2-enoyl-CoA + H2O + H+ <-> S 3 Hydroxyisobutyryl CoA C25H38N7O18P3S | cytosol | 4.2.1.17 | - | -
Fatty acid  CoA ligase  Iso C140 | ATP + Coenzyme A + Fatty acid (Iso-C14:0) <-> AMP + Iso C140 CoA C35H58N7O17P3S1 + Diphosphate | cytosol | - | - | -
1 acylglycerol 3 phosphate O acyltransferase | 0.01 1 Acyl sn glycerol 3 phsophate + 0.07 Iso C170 CoA C38H64N7O17P3S1 + 0.17 Anteiso C170 CoA C38H64N7O17P3S1 + 0.01 Iso C140 CoA C35H58N7O17P3S1 + 0.2 Iso C150 CoA C36H60N7O17P3S1 + 0.34 Anteiso C150 CoA C36H60N7O17P3S1 + 0.05 Iso C160 CoA C37H62N7O17P3S1 + 0.1 Palmitoyl-CoA (n-C16:0CoA) + 0.03 Stearyl CoA n C180CoA + 0.03 Tetradecanoyl-CoA (n-C14:0CoA) <-> 0.01 1 2 diacyl sn glycerol 3 phosphate + Coenzyme A | cytosol | - | - | -
Phosphatidic acid phosphatase | 0.01 1 2 diacyl sn glycerol 3 phosphate + H2O -> 0.01 1 2 diacylglycerol + Phosphate | cytosol | - | - | -
Diacylglycerol kinase | 0.01 1 2 diacylglycerol + ATP -> 0.01 1 2 diacyl sn glycerol 3 phosphate + ADP + H+ | cytosol | - | - | -
UDP glucosyltransferase  diglucosyl | 0.01 1 2 diacylglycerol + 2 UDPglucose -> 0.01 Diglucosyl 1 2 diacylglycerol + 2 H+ + 2 UDP | cytosol | - | - | -
Glycerol 3 phosphate O acyltransferase | 0.07 Iso C170 CoA C38H64N7O17P3S1 + 0.17 Anteiso C170 CoA C38H64N7O17P3S1 + 0.01 Iso C140 CoA C35H58N7O17P3S1 + 0.2 Iso C150 CoA C36H60N7O17P3S1 + 0.34 Anteiso C150 CoA C36H60N7O17P3S1 + 0.05 Iso C160 CoA C37H62N7O17P3S1 + Glycerol 3-phosphate + 0.1 Palmitoyl-CoA (n-C16:0CoA) + 0.03 Stearyl CoA n C180CoA + 0.03 Tetradecanoyl-CoA (n-C14:0CoA) -> 0.01 1 Acyl sn glycerol 3 phsophate + Coenzyme A | cytosol | - | - | -
Fatty acid  CoA ligase  Iso C150 | ATP + Coenzyme A + Fatty acid (Iso-C15:0) <-> AMP + Iso C150 CoA C36H60N7O17P3S1 + Diphosphate | cytosol | - | - | -
Fatty acid  CoA ligase  anteiso C150 | ATP + Coenzyme A + Fatty acid (Anteiso-C15:0) <-> AMP + Anteiso C150 CoA C36H60N7O17P3S1 + Diphosphate | cytosol | - | - | -
Fatty acid  CoA ligase  Iso C160 | ATP + Coenzyme A + Fatty acid (iso-C16:0) <-> AMP + Iso C160 CoA C37H62N7O17P3S1 + Diphosphate | cytosol | - | - | -
Fatty acid  CoA ligase  Iso C170 | ATP + Coenzyme A + Fatty acid (Iso-C17:0) <-> AMP + Iso C170 CoA C38H64N7O17P3S1 + Diphosphate | cytosol | - | - | -
Fatty acid  CoA ligase  anteiso C170 | ATP + Coenzyme A + Fatty acid (Anteiso-C17:0) <-> AMP + Anteiso C170 CoA C38H64N7O17P3S1 + Diphosphate | cytosol | - | - | -
3 hydroxyacyl CoA dehydrogenase  acetoacetyl CoA | Acetoacetyl-CoA + H+ + Nicotinamide adenine dinucleotide - reduced <-> S 3 Hydroxybutyryl CoA + Nicotinamide adenine dinucleotide | cytosol | 1.1.1.35 | - | -
3 hydroxyacyl CoA dehydratase  3 hydroxybutanoyl CoA | S 3 Hydroxybutyryl CoA <-> Crotonoyl-CoA + H2O | cytosol | 4.2.1.150, 4.2.1.17, 4.2.1.55 | - | -
3 hydroxyacyl CoA dehydrogenase | 3-Hydroxy-2-methylpropanoate + Nicotinamide adenine dinucleotide -> H+ + S Methylmalonate semialdehyde + Nicotinamide adenine dinucleotide - reduced | cytosol | - | - | -
B-ketoacyl synthetase (n-C14:0) | Acetyl-CoA + 17 H+ + 6 Malonyl CoA + 12 Nicotinamide adenine dinucleotide phosphate - reduced -> 6 CO2 + 7 Coenzyme A + 5 H2O + 12 Nicotinamide adenine dinucleotide phosphate + Tetradecanoate (n-C14:0) | cytosol | 2.3.1.41 | - | -

Subsystem: Lipids